De Novo Triacylglycerol Biosynthesis TG(24:1(15Z)/15:0/18:3(9Z,12Z,15Z)) (SMP0023797, PW024672)

Organism: Homo sapiens
Category: Metabolite Pathway / Metabolic

Description:
A triglyceride (TG, triacylglycerol, TAG, or triacylglyceride) is an ester derived from glycerol and three fatty acids. Triglycerides are the main constituents of body fat in humans and other animals, as well as vegetable fat. They are also present in the blood to enable the bidirectional transference of adipose fat and blood glucose from the liver, and are a major component of human skin oils. (Wikipedia) De novo biosynthesis of triglycerides is also known as the phosphatidic acid pathway, and it is mainly associated with the liver and adipose tissue. All membrane-localized enzymes are coloured dark green in the image. First, dihydroxyacetone phosphate (or glycerone phosphate) from glycolysis is used by the cytosolic enzyme glycerol-3-phosphate dehydrogenase [NAD(+)] to synthesize sn-glycerol 3-phosphate. Second, the mitochondrial outer membrane enzyme glycerol-3-phosphate acyltransferase esterifies an acyl-group to the sn-1 position of sn-glycerol 3-phosphate to form 1-acyl-sn-glycerol 3-phosphate (lysophosphatidic acid or LPA). The next three steps are localized to the endoplasmic reticulum membrane. The enzyme 1-acyl-sn-glycerol-3-phosphate acyltransferase converts LPA into phosphatidic acid (1,2-diacyl-sn-glycerol 3-phosphate) by esterifying an acyl-group to the sn-2 position of the glycerol backbone. Next, magnesium-dependent phosphatidate phosphatase catalyzes the conversion of phosphatidic acid into diacylglycerol. Last, the enzyme diacylglycerol O-acyltransferase synthesizes triacylglycerol from diacylglycerol and a fatty acyl-CoA.

Proteins:
Glycerol-3-phosphate acyltransferase 1, mitochondrial (GPAM, Q9HCL2); Glycerol-3-phosphate dehydrogenase [NAD(+)], cytoplasmic (GPD1, P21695); 1-acyl-sn-glycerol-3-phosphate acyltransferase alpha (AGPAT1, Q99943); Diacylglycerol O-acyltransferase 1 (DGAT1, O75907); Phosphatidate phosphatase LPIN1 (LPIN1, Q14693)

Metabolites:
Coenzyme A; DG(24:1(15Z)/15:0/0:0); Dihydroxyacetone phosphate; Glycerol 3-phosphate; Hydrogen Ion; LPA(24:1(15Z)/0:0); NAD; NADH; Nervonoyl-CoA; PA(24:1(15Z)/15:0); Pentadecanoyl-CoA; Phosphate; TG(24:1(15Z)/15:0/18:3(9Z,12Z,15Z)); Water; alpha-Linolenoyl-CoA

Steps:
1. NADH + Dihydroxyacetone phosphate + Hydrogen Ion => NAD + Glycerol 3-phosphate; enzyme: Glycerol-3-phosphate dehydrogenase [NAD(+)], cytoplasmic (GPD1)
2. Nervonoyl-CoA + Glycerol 3-phosphate => Coenzyme A + LPA(24:1(15Z)/0:0); enzyme: Glycerol-3-phosphate acyltransferase 1, mitochondrial (GPAM)
3. Pentadecanoyl-CoA + LPA(24:1(15Z)/0:0) => Coenzyme A + PA(24:1(15Z)/15:0); enzyme: 1-acyl-sn-glycerol-3-phosphate acyltransferase alpha (AGPAT1)
4. Water + PA(24:1(15Z)/15:0) => DG(24:1(15Z)/15:0/0:0) + Phosphate; enzyme: Phosphatidate phosphatase LPIN1 (LPIN1)
5. DG(24:1(15Z)/15:0/0:0) + alpha-Linolenoyl-CoA => Coenzyme A + TG(24:1(15Z)/15:0/18:3(9Z,12Z,15Z)); enzyme: Diacylglycerol O-acyltransferase 1 (DGAT1)

Linked pathways:
Glycolysis via Dihydroxyacetone phosphate

References:
PMID 18238778, PMID 21873652, PMID 16214399, PMID 8944226, PMID 24549054, PMID 7772607, PMID 14702039, PMID 17974005